KBase model GCF_000495935.2: Vitamin B6 metabolism
Organism: Elizabethkingia anophelis NUHP1
8 reactions and 6 genes.
The model file names no subsystems; reactions are grouped by the subsystem or pathway that their identifiers have in BiGG, VMH, KEGG or MetaCyc, so a group may be only a fragment of its pathway.

1. pyridoxine 5'-phosphate synthase, EC 2.6.99.2
   1-deoxy-D-xylulose5-phosphate + 3-Amino-2-oxopropyl phosphate => 2 H2O + Phosphate + H+ + Pyridoxine phosphate  (cytosol)
   Genes: BD94_RS15230
   KEGG R05838

2. Pyridoxine 5-phosphate:oxygen oxidoreductase (deaminating), EC 1.4.3.5
   O2 + Pyridoxine phosphate => Pyridoxal phosphate + H2O2  (cytosol)
   Genes: BD94_RS02245
   KEGG R00278

3. D-erythrose 4-phosphate:NAD+ oxidoreductase, EC 1.2.1.72
   H2O + NAD + D-Erythrose4-phosphate => NADH + 2 H+ + 4-Phosphoerythronate  (cytosol)
   Genes: BD94_RS03635
   KEGG R01825

4. Pyridoxamine-5'-phosphate:oxygen oxidoreductase (deaminating), EC 1.4.3.5
   H2O + O2 + Pyridoxamine phosphate => NH3 + Pyridoxal phosphate + H2O2  (cytosol)
   Genes: BD94_RS02245
   KEGG R00277

5. NAD-dependent threonine 4-phosphate dehydrogenase, EC 1.1.1.262
   NAD + 4-(Phosphonooxy)-threonine <=> NADH + H+ + 2-Amino-3-oxo-4-phosphonooxybutyrate  (cytosol)
   Genes: BD94_RS01355
   KEGG R05681

6. O-Phospho-4-hydroxy-L-threonine phospho-lyase (adding water), EC 4.2.3.1
   H2O + 4-(Phosphonooxy)-threonine => Phosphate + 4-Hydroxy-L-threonine  (cytosol)
   Genes: BD94_RS11140
   KEGG R05086

7. O-Phospho-4-hydroxy-L-threonine:2-oxoglutarate aminotransferase, EC 2.6.1.52
   2-Oxoglutarate + 4-(Phosphonooxy)-threonine <=> L-Glutamate + 2-Oxo-3-hydroxy-4-phosphobutanoate  (cytosol)
   Genes: BD94_RS11860
   KEGG R05085

8. Pyridoxal 5-phosphate synthase
   L-Glutamine + Glyceraldehyde3-phosphate + D-Ribulose5-phosphate => 3 H2O + Phosphate + Pyridoxal phosphate + L-Glutamate + H+  (cytosol)

Genes: BD94_RS15230, BD94_RS03635, BD94_RS02245, BD94_RS01355, BD94_RS11140, BD94_RS11860